One subsystem of . (ModelSEED/MicrobiomeNotebooks), a genome-scale metabolic model of [Clostridium] nexile DSM 1787: 10 reactions and 8 genes.
The model file names no subsystems; reactions are grouped by the subsystem or pathway that their identifiers have in BiGG, VMH, KEGG or MetaCyc, so a group may be only a fragment of its pathway.

1. 5-methyltetrahydrofolate:NADP+ oxidoreductase, EC 1.5.1.20
   NADP + 5-Methyltetrahydrofolate ⇌ NADPH + H+ + 5-10-Methylenetetrahydrofolate  (cytosol)
   Genes: IDEEIE_07895

2. 5,10-methylenetetrahydrofolate:NADP+ oxidoreductase, EC 1.5.1.5
   NADP + 5-10-Methylenetetrahydrofolate ⇌ NADPH + 5-10-Methenyltetrahydrofolate  (cytosol)
   Genes: IDEEIE_09475 or IDEEIE_16280

3. 5,10-Methenyltetrahydrofolate 5-hydrolase(decyclizing), EC 3.5.4.9
   H2O + 5-10-Methenyltetrahydrofolate ⇌ H+ + 10-Formyltetrahydrofolate  (cytosol)
   Genes: IDEEIE_09475 or IDEEIE_16280

4. rxn03005, EC 2.1.2.2
   2 H+ + Tetrahydrofolate + N-Formyl-GAR ⇌ H2O + 5-10-Methenyltetrahydrofolate + GAR  (cytosol)
   Genes: IDEEIE_04585

5. S-Aminomethyldihydrolipoylprotein:(6S)-tetrahydrofolate aminomethyltransferase (ammonia-forming), EC 2.1.2.10
   H2O + 5-10-Methenyltetrahydrofolate ⇌ H+ + 5-Formyltetrahydrofolate  (cytosol)
   Genes: IDEEIE_13305

6. 5-Formyltetrahydrofolate cyclo-ligase (ADP-forming), EC 6.3.3.2
   ATP + 5-Formyltetrahydrofolate → ADP + Phosphate + 5-10-Methenyltetrahydrofolate  (cytosol)
   Genes: IDEEIE_09350

7. 5-methyltetrahydrofolate:NAD+ oxidoreductase, EC 1.5.1.20
   NAD + 5-Methyltetrahydrofolate ⇌ NADH + H+ + 5-10-Methylenetetrahydrofolate  (cytosol)
   Genes: IDEEIE_07895

8. Formate:tetrahydrofolate ligase (ADP-forming), EC 6.3.4.3
   ATP + Formate + Tetrahydrofolate → ADP + Phosphate + 10-Formyltetrahydrofolate  (cytosol)
   Genes: IDEEIE_09480

9. 5,6,7,8-Tetrahydrofolate:NADP+ oxidoreductase, EC 1.5.1.3
   NADP + Tetrahydrofolate ⇌ NADPH + H+ + Dihydrofolate  (cytosol)
   Genes: IDEEIE_06710

10. Dihydrofolate:NADP+ oxidoreductase, EC 1.5.1.3
   NADP + Dihydrofolate ⇌ NADPH + H+ + Folate  (cytosol)
   Genes: IDEEIE_06710

Genes: IDEEIE_07895, IDEEIE_09475, IDEEIE_16280, IDEEIE_09350, IDEEIE_09480, IDEEIE_04585, IDEEIE_13305, IDEEIE_06710

Subsystem: One carbon pool by folate